Cell wall biosynthesis in Enterococcus casseliflavus EC20
Subsystem of AGORA2 Enterococcus casseliflavus EC20, a genome-scale metabolic model of Enterococcus casseliflavus EC20, version 2.01. It holds 41 reactions and 32 genes.

reaction | equation | compartment | EC | gene rule | PMID
CDPEAS: R07384 | CMP + 2 H+ + Plasmenylethanolamine <=> 1-Alkenyl-2-acylglycerol + CDP-ethanolamine(1-) | cytosol | - | mraY or ECBG_RS0107425 | -
CDPGLYCGPT: CDP-glycerol polyglycerophosphate glycerophosphotransferase | N-Acetyl-beta-D-mannosaminyl-1,4-N-acetyl-D- glucosaminyldiphosphoundecaprenol + 45 CDPglycerol <=> 45 CMP + 45 H+ + Prenol-45n teichoic acid | cytosol | - | unknown gene and ECBG_RS0106065 | -
ALAPGPL: D-alanine-polyphosphoribitol ligase | 45 D-alanine + 45 ATP + Prenol-45n teichoic acid => 45 AMP + 45 H2O + 45 Diphosphate + Prenol-45n teichoic acid-alanine substituted | cytosol | - | - | -
TECAAE: Teichoic acid D-alanine substituted export | Peptidoglycan polymer (n-1 subunits) + Prenol-45n teichoic acid-alanine substituted <=> glycerol teichoic acid (n=45), linked, D-ala substituted + Undecaprenyl phosphate | cytosol | - | ECBG_RS0105965 and (ECBG_RS0105970 or ECBG_RS0105530) | -
ACGAMT: UDP-N-acetylglucosamine:undecaprenylphosphate N-acetylglucosamine -1-phosphate transferase | UDP-N-acetyl-alpha-D-glucosamine(2-) + Undecaprenyl phosphate => UMP + Undecaprenyl diphospho N-acetyl-glucosamine | cytosol | 2.7.8.33 | ECBG_RS0107275 | -
TECA4S: Minor teichoic acid synthesis (n=30) | H2O + 30 UDP-N-acetyl-D-galactosamine(2-) + 30 UDPglucose <=> minor teichoic acid (acetylgalactosamine glucose phosphate, n=30) + 30 UDP + 30 UMP | cytosol | - | - | -
PAPPT2: phospho-N-acetylmuramoyl-pentapeptide-transferase (gamma-glutamate) | UDP-N-acetylmuramoyl-L-alanyl-gamma-D-glutamyl-L-lysyl-D-alanyl-D-alanine + Undecaprenyl phosphate => Undecaprenyl-diphospho-N-acetylmuramoyl-L-alanyl-gamma-D-glutamyl-L-lysyl-D-alanyl-D-alanine + UMP | cytosol | 2.7.8.13 | ECBG_RS0107425 or mraY | -
UAGPT2: UDP-N-acetylglucosamine-N-acetylmuramyl-(pentapeptide)pyrophosphoryl-undecaprenol N-acetylglucosamine transferase | Undecaprenyl-diphospho-N-acetylmuramoyl-L-alanyl-gamma-D-glutamyl-L-lysyl-D-alanyl-D-alanine + UDP-N-acetyl-alpha-D-glucosamine(2-) => H+ + Undecaprenyl-diphospho-N-acetylmuramoyl-(N-acetylglucosamine)-L-alanyl-gamma-D-glutamyl-L-lysyl-D-alanyl-D-alanine + UDP | cytosol | 2.4.1.227 | ECBG_RS0107415 or murG | -
GLNSP2: glutamine synthetase (uaaGgla) | ATP + Ammonium + Undecaprenyl-diphospho-N-acetylmuramoyl-(N-acetylglucosamine)-L-alanyl-gamma-D-glutamyl-L-lysyl-D-alanyl-D-alanine => ADP + H+ + phosphate + Undecaprenyl-diphospho-N-acetylmuramoyl-(N-acetylglucosamine)-L-alanyl-D-isoglutaminyl-L-lysyl-D-alanyl-D-alanine | cytosol | 6.3.1.2 | ECBG_RS0115210 | -
PAPPT3: phospho-N-acetylmuramoyl-pentapeptide-transferase (meso-2,6-diaminopimelate) | Undecaprenyl phosphate + UDP-N-acetylmuramoyl-L-alanyl-D-glutamyl-meso-2,6-diaminopimeloyl-D-alanyl-D-alanine => Undecaprenyl-diphospho-N-acetylmuramoyl-L-alanyl-D-glutamyl-meso-2,6-diaminopimeloyl-D-alanyl-D-alanine + UMP | cytosol | 2.7.8.13 | mraY or ECBG_RS0107425 | -
UAGPT3: UDP-N-acetylglucosamine-N-acetylmuramyl-(pentapeptide)pyrophosphoryl-undecaprenol N-acetylglucosamine transferase | UDP-N-acetyl-alpha-D-glucosamine(2-) + Undecaprenyl-diphospho-N-acetylmuramoyl-L-alanyl-D-glutamyl-meso-2,6-diaminopimeloyl-D-alanyl-D-alanine => H+ + Undecaprenyl-diphospho-N-acetylmuramoyl-(N-acetylglucosamine)-L-ala-D-glu-meso-2,6-diaminopimeloyl-D-ala-D-ala + UDP | cytosol | 2.4.1.227 | murG or ECBG_RS0107415 | -
GLNSP3: glutamine synthetase (uaagmda) | ATP + Ammonium + Undecaprenyl-diphospho-N-acetylmuramoyl-(N-acetylglucosamine)-L-ala-D-glu-meso-2,6-diaminopimeloyl-D-ala-D-ala => ADP + H+ + phosphate + Undecaprenyl-diphospho-N-acetylmuramoyl-(N-acetylglucosamine)-L-alanyl-D-glutaminyl-meso-2,6-diaminopimeloyl-D-alanyl-D-alanine | cytosol | 6.3.1.2 | ECBG_RS0115210 | -
PEPGLY: Peptidoglycan subunit synthesis | Peptidoglycan polymer (n-1 subunits) + H+ + Undecaprenyl-diphospho-N-acetylmuramoyl-(N-acetylglucosamine)-L-ala-D-glu-meso-2,6-diaminopimeloyl-D-ala-D-ala => Peptidoglycan polymer (n subunits) + CO2 + Undecaprenyl diphosphate | cytosol | - | ECBG_RS0102075 or ECBG_RS0110235 or ECBG_RS0103825 | -
UDCPDP: undecaprenyl-diphosphatase | H2O + Undecaprenyl diphosphate => H+ + phosphate + Undecaprenyl phosphate | cytosol | 3.6.1.27 | WP_015509843.1 or ECBG_RS0104550 | -
TECAGE: Teichoic acid glucose substituted export | Peptidoglycan polymer (n-1 subunits) + Prenol-45n teichoic acid-glucose substituted <=> glycerol teichoic acid (n=45), linked, glucose substituted + Undecaprenyl phosphate | cytosol | - | ECBG_RS0105965 and (ECBG_RS0105530 or ECBG_RS0105970) | -
TECAUE: Teichoic acid unsubstituted export | Peptidoglycan polymer (n-1 subunits) + Prenol-45n teichoic acid <=> glycerol teichoic acid (n=45), linked, unsubstituted + Undecaprenyl phosphate | cytosol | - | ECBG_RS0105965 and (ECBG_RS0105530 or ECBG_RS0105970) | -
PGPGT: Polyglycerol-phosphate alpha-glucosyltransferase | Prenol-45n teichoic acid + 45 UDPglucose <=> 45 H+ + Prenol-45n teichoic acid-glucose substituted + 45 UDP | cytosol | - | - | -
ETHAAL: Ethanolamine ammonia-lyase | Ethanolamine => Acetaldehyde + Ammonium | cytosol | 4.3.1.7 | ECBG_RS0104920 or purB | -
G1PACT: glucosamine-1-phosphate N-acetyltransferase | Acetyl-CoA + D-Glucosamine 1-phosphate => N-Acetyl-D-glucosamine 1-phosphate + CoA + H+ | cytosol | 2.3.1.157 | ECBG_RS0111475 and ECBG_RS0111475 | -
GLNSP1: glutamine synthetase (uaaAgld) | ATP + Ammonium + Undecaprenyl-diphospho-N-acetylmuramoyl-(N-acetylglucosamine)-L-alanyl-D-glutamyl-L-lysyl-D-alanyl-D-alanine => ADP + H+ + phosphate + Undecaprenyl-diphospho-N-acetylmuramoyl-(N-acetylglucosamine)-L-alanyl-D-glutaminyl-L-lysyl-D-alanyl-D-alanine | cytosol | 6.3.1.2 | ECBG_RS0115210 | -
HDG3PACT: Hexadecanoyl(palmitoyl)-glycerol-3-phosphate O-acyltransferase | Glycerol 3-phosphate + fa6coa,Iso-C16:0 CoA Isohexadecanoyl-CoA <=> 1-hexadecanoyl-sn-glycerol 3-phosphate + CoA | cytosol | - | WP_015510003.1 or (ECBG_RS0105795 and ECBG_RS0113205) | -
PGAMT: phosphoglucosamine mutase | D-Glucosamine 1-phosphate <=> D-Glucosamine 6-phosphate | cytosol | 5.4.2.10 | ECBG_RS0102855 or WP_005225959.1 | -
SGAT: Stearoyl-glycerol-3-phosphate O-acyltransferase | Glycerol 3-phosphate + Stearoyl-CoA (n-C18:0CoA) => 1-octadecanoyl-sn-glycerol 3-phosphate + CoA | cytosol | - | WP_015510003.1 or (ECBG_RS0113205 and ECBG_RS0105795) | -
TDG3PACT: Tetradecanoyl-CoA(myristoyl)-glycerol-3-phosphate O-acyltransferase | Glycerol 3-phosphate + Tetradecanoyl-CoA (n-C14:0CoA) <=> 1-tetradecanoyl-sn-glycerol 3-phosphate + CoA | cytosol | - | WP_015510003.1 or (ECBG_RS0105795 and ECBG_RS0113205) | -
TECA5S140: myristoyl-lipoteichoic acid synthesis (n=24), linked, N-acetylglucosamine substituted | Myristoyllipoteichoic acid (n=24), linked, unsubstituted + 24 UDP-N-acetyl-alpha-D-glucosamine(2-) <=> 24 H+ + Myristoyllipoteichoic acid (n=24), linked, N-acetyl-D-glucosamine + 24 UDP | cytosol | 2.7.8.- | ECBG_RS0107275 | -
TECA5S160: palmitoyl-lipoteichoic acid synthesis (n=24), linked, N-acetylglucosamine substituted | Palmitoyllipoteichoic acid (n=24), linked, unsubstituted + 24 UDP-N-acetyl-alpha-D-glucosamine(2-) <=> 24 H+ + Palmitoyllipoteichoic acid (n=24), linked, N-acetyl-D-glucosamine + 24 UDP | cytosol | 2.7.8.- | ECBG_RS0107275 | -
TECA5S180: stearoyl-lipoteichoic acid synthesis (n=24), linked, N-acetylglucosamine substituted | Stearoyllipoteichoic acid (n=24), linked, unsubstituted + 24 UDP-N-acetyl-alpha-D-glucosamine(2-) <=> 24 H+ + Stearoyllipoteichoic acid (n=24), linked, N-acetyl-D-glucosamine + 24 UDP | cytosol | 2.7.8.- | ECBG_RS0107275 | -
TECA5SAI15: anteisopentadecanoyl-lipoteichoic acid synthesis (n=24), linked, N-acetylglucosamine substituted | Anteisopentadecanoyllipoteichoic acid (n=24), linked, unsubstituted + 24 UDP-N-acetyl-alpha-D-glucosamine(2-) <=> Anteisopentadecanoyllipoteichoic acid (n=24), linked, N-acetyl-D-glucosamine + 24 H+ + 24 UDP | cytosol | 2.7.8.- | ECBG_RS0107275 | -
TECA5SAI17: anteisoheptadecanoyl-lipoteichoic acid synthesis (n=24), linked, N-acetylglucosamine substituted | Anteisoheptadecanoyllipoteichoic acid (n=24), linked, unsubstituted + 24 UDP-N-acetyl-alpha-D-glucosamine(2-) <=> Anteisoheptadecanoyllipoteichoic acid (n=24), linked, N-acetyl-D-glucosamine + 24 H+ + 24 UDP | cytosol | 2.7.8.- | ECBG_RS0107275 | -
TECA5SI14: isotetradecanoyl-lipoteichoic acid synthesis (n=24), linked, N-acetylglucosamine substituted | Isotetradecanoyllipoteichoic acid (n=24), linked, unsubstituted + 24 UDP-N-acetyl-alpha-D-glucosamine(2-) <=> 24 H+ + Isotetradecanoyllipoteichoic acid (n=24), linked, N-acetyl-D-glucosamine + 24 UDP | cytosol | 2.7.8.- | ECBG_RS0107275 | -
TECA5SI15: isopentadecanoyl-lipoteichoic acid synthesis (n=24), linked, N-acetylglucosamine substituted | Isopentadecanoyllipoteichoic acid (n=24), linked, unsubstituted + 24 UDP-N-acetyl-alpha-D-glucosamine(2-) <=> 24 H+ + Isopentadecanoyllipoteichoic acid (n=24), linked, N-acetyl-D-glucosamine + 24 UDP | cytosol | 2.7.8.- | ECBG_RS0107275 | -
TECA5SI16: isohexadecanoyl-lipoteichoic acid synthesis (n=24), linked, N-acetylglucosamine substituted | Isohexadecanoyllipoteichoic acid (n=24), linked, unsubstituted + 24 UDP-N-acetyl-alpha-D-glucosamine(2-) <=> 24 H+ + Isohexadecanoyllipoteichoic acid (n=24), linked, N-acetyl-D-glucosamine + 24 UDP | cytosol | 2.7.8.- | ECBG_RS0107275 | -
TECA5SI17: isoheptadecanoyl-lipoteichoic acid synthesis (n=24), linked, N-acetylglucosamine substituted | Isoheptadecanoyllipoteichoic acid (n=24), linked, unsubstituted + 24 UDP-N-acetyl-alpha-D-glucosamine(2-) <=> 24 H+ + Isoheptadecanoyllipoteichoic acid (n=24), linked, N-acetyl-D-glucosamine + 24 UDP | cytosol | 2.7.8.- | ECBG_RS0107275 | -
UAPGR: UDP-N-acetylenolpyruvoylglucosamine reductase | H+ + NADPH + UDP-N-acetyl-3-O-(1-carboxyvinyl)-D-glucosamine => NADP+ + UDP-N-acetylmuramate | cytosol | 1.1.1.158 | WP_015510243.1 or ECBG_RS0108180 | -
UAMAS: UDP-N-acetylmuramoyl-L-alanine synthetase | L-alanine + ATP + UDP-N-acetylmuramate => ADP + H+ + phosphate + UDP-N-acetylmuramoyl-L-alanine | cytosol | 6.3.2.8 | ECBG_RS0103045 | -
UAMAGS: UDP-N-acetylmuramoyl-L-alanyl-D-glutamate synthetase | ATP + D-Glutamate + UDP-N-acetylmuramoyl-L-alanine => ADP + H+ + phosphate + UDP-N-acetylmuramoyl-L-alanyl-D-glutamate | cytosol | 6.3.2.9 | ECBG_RS0107420 | -
AMAGLL: UDP-N-acetylmuramoyl-L-alanyl-D-glutamate:L-lysine ligase | ATP + L-lysine + UDP-N-acetylmuramoyl-L-alanyl-D-glutamate <=> ADP + H+ + phosphate + UDP-N-acetylmuramoyl-L-alanyl-alpha-D-glutamyl-L-lysine | cytosol | - | ECBG_RS0106370 or WP_010749307.1 | -
UAAGDS: UDP-N-acetylmuramoyl-L-alanyl-D-glutamyl-meso-2,6-diaminopimelate synthetase | meso-2,6-Diaminoheptanedioate + ATP + UDP-N-acetylmuramoyl-L-alanyl-D-glutamate => ADP + H+ + phosphate + UDP-N-acetylmuramoyl-L-alanyl-D-gamma-glutamyl-meso-2,6-diaminopimelate | cytosol | 6.3.2.13 | - | -
UGMDDS: UDP-N-acetylmuramoyl-L-alanyl-D-glutamyl-meso-2,6-diaminopimeloyl-D-alanyl-D-alanine synthetase | D-Alanyl-D-alanine + ATP + UDP-N-acetylmuramoyl-L-alanyl-D-gamma-glutamyl-meso-2,6-diaminopimelate => ADP + H+ + phosphate + UDP-N-acetylmuramoyl-L-alanyl-D-glutamyl-meso-2,6-diaminopimeloyl-D-alanyl-D-alanine | cytosol | 6.3.2.15 | WP_015510425.1 | -
UDCPDPS: Undecaprenyl diphosphate synthase | Farnesyl diphosphate + 8 Isopentenyl diphosphate => 8 Diphosphate + Undecaprenyl diphosphate | cytosol | 2.5.1.31 | ECBG_RS0106260 | -
URFGTT | 2-Octaprenyl-6-methoxy-1,4-benzoquinone + S-Adenosyl-L-methionine => 2-Octaprenyl-3-methyl-6-methoxy-1,4-benzoquinone + S-Adenosyl-L-homocysteine + H+ | cytosol | 2.1.1.- | ECBG_RS0114605 | -

Genes: ECBG_RS0107275, ECBG_RS0106370, WP_010749307.1, mraY, ECBG_RS0107425, ECBG_RS0106065, ECBG_RS0104920, purB, ECBG_RS0111475, ECBG_RS0115210, WP_015510003.1, ECBG_RS0105795, ECBG_RS0113205, ECBG_RS0102075, ECBG_RS0110235, ECBG_RS0103825, ECBG_RS0102855, WP_005225959.1, ECBG_RS0105965, ECBG_RS0105970, ECBG_RS0105530, ECBG_RS0107415, murG, ECBG_RS0107420, ECBG_RS0103045, WP_015510243.1, ECBG_RS0108180, WP_015509843.1, ECBG_RS0104550, ECBG_RS0106260, WP_015510425.1, ECBG_RS0114605